One subsystem of P2_D12 (Mvgnu/glyclact), a genome-scale metabolic model of an organism or community that the file does not name: 6 reactions and 4 genes.
The model file names no subsystems; reactions are grouped by the subsystem or pathway that their identifiers have in BiGG, VMH, KEGG or MetaCyc, so a group may be only a fragment of its pathway.

reaction | equation | compartment | EC | gene rule | PMID
6-phospho-beta-galactosidase | H2O + Lactose-6-phosphate ⇌ D-Galactose 6-phosphate + Beta-D-Glucose | cytosol | - | JOLBCOOK_02281 | -
Alpha-D-Glucose 1-epimerase | D-Glucose ⇌ Beta-D-Glucose | cytosol | - | - | -
Arbutin 6-phosphate glucohydrolase | Arbutin 6-phosphate + H2O → Beta D glucose 6 phosphate + Hydroquinone | cytosol | - | JOLBCOOK_03460 | -
Acetolactate decarboxylase | (S)-2-Acetolactate + H+ → R Acetoin + CO2 | cytosol | 4.1.1.5 | JOLBCOOK_04243 | -
Catechol oxygen 2 3-oxidoreductasedecyclizing | Catechol + O2 → 2-Hydroxymuconate semialdehyde | cytosol | - | - | -
Tagatose-6-phosphate kinase | ATP + D-Tagatose 6-phosphate → ADP + D-Tagatose 1,6-biphosphate + H+ | cytosol | - | JOLBCOOK_02310 | -

Subsystem: Carbohydrate Metabolism